Pathway: Oxidative phosphorylation - Halomonas sp. KO116
KEGG pathway hak00190
Organism: Halomonas sp. KO116 (Prokaryotes > Bacteria > other Gammaproteobacteria > Halomonas)
Derived from the reference map by orthology, which does not show that the pathway is active here.
Class: Metabolism > Energy metabolism

Reactions
* Succinate + Quinone => Fumarate + Hydroquinone. Quinone + Succinate <=> Hydroquinone + Fumarate (R02164, EC 1.3.5.1). Catalysed by succinate dehydrogenase flavoprotein subunit: KO116_03168; succinate dehydrogenase iron-sulfur subunit: KO116_03167; succinate dehydrogenase cytochrome b subunit: KO116_03170; succinate dehydrogenase membrane anchor subunit: KO116_03169; succinate dehydrogenase flavoprotein subunit: KO116_00677; succinate dehydrogenase iron-sulfur subunit: KO116_00678; succinate dehydrogenase subunit C: KO116_00679; succinate dehydrogenase subunit D: KO116_00680.
* Ubiquinone + NADH + H+ => Ubiquinol + NAD+. Ubiquinone + NADH + H+ + 4 H+ <=> Ubiquinol + NAD+ + 4 H+ (R11945, EC 7.1.1.2). Catalysed by NADH-quinone oxidoreductase subunit H: KO116_P100137; NADH-quinone oxidoreductase subunit J: KO116_P100138; NADH-quinone oxidoreductase subunit L: KO116_P100140; NADH-quinone oxidoreductase subunit M: KO116_P100141; NADH-quinone oxidoreductase subunit N: KO116_P100142; NAD(P)H-quinone oxidoreductase subunit 3: KO116_P100135; NAD(P)H-quinone oxidoreductase subunit 4L: KO116_P100139.

Other genes on the map
* KO116_01108: cytochrome c oxidase, cbb3-type, subunit I [K00404; EC 7.1.1.9]
* KO116_01105: cytochrome c oxidase, cbb3-type, subunit III [K00406]
* KO116_01106: hypothetical protein [K00407]
* KO116_02677: ubiquinol-cytochrome c reductase, iron-sulfur subunit [K00411; EC 7.1.1.8]
* KO116_P100014: ubiquinol-cytochrome c reductase, iron-sulfur subunit [K00411; EC 7.1.1.8]
* KO116_02676: Cytochrome b/b6 domain-containing protein [K00412]
* KO116_00995: cyd operon protein YbgT [K00424; EC 7.1.1.7]
* KO116_00993: cytochrome bd ubiquinol oxidase subunit I [K00425; EC 7.1.1.7]
* KO116_02056: cytochrome bd ubiquinol oxidase subunit I [K00425; EC 7.1.1.7]
* KO116_00994: cytochrome d ubiquinol oxidase, subunit II [K00426; EC 7.1.1.7]
* KO116_02057: cytochrome d ubiquinol oxidase, subunit II [K00426; EC 7.1.1.7]
* KO116_01042: Polyphosphate kinase [K00937; EC 2.7.4.1]
* KO116_02411: Inorganic pyrophosphatase [K01507; EC 3.6.1.1]
* KO116_00029: ATP synthase subunit alpha [K02111; EC 7.1.2.2, 7.2.2.1]
* KO116_00031: ATP synthase subunit beta [K02112; EC 7.1.2.2, 7.2.2.1]
* KO116_00030: ATP synthase gamma chain [K02115]
* KO116_P100358: V-type ATPase subunit-containing protein [K02123]
* KO116_02078: Protoheme IX farnesyltransferase [K02257; EC 2.5.1.141]
* KO116_03299: Protoheme IX farnesyltransferase [K02257; EC 2.5.1.141]
* KO116_02072: cytochrome c oxidase assembly protein CtaG/Cox11 [K02258]
* KO116_02077: cytochrome oxidase assembly [K02259; EC 1.17.99.9]
* KO116_02071: cytochrome c oxidase, subunit I [K02274; EC 7.1.1.9]
* KO116_01804: cytochrome c oxidase, subunit II [K02275; EC 7.1.1.9]
* KO116_02070: cytochrome c oxidase, subunit II [K02275; EC 7.1.1.9]
* KO116_02073: cytochrome c oxidase subunit III [K02276; EC 7.1.1.9]
* KO116_03303: ubiquinol oxidase, subunit II [K02297; EC 7.1.1.3]
* KO116_03302: cytochrome o ubiquinol oxidase, subunit I [K02298; EC 7.1.1.3]
* KO116_02870: NADH dehydrogenase [K03885; EC 1.6.5.9]
* KO116_01805: cytochrome c oxidase, subunit I [K15408; EC 7.1.1.9]

Modules complete in this genome
* Fumarate reductase, prokaryotes (M00150)
* Cytochrome c oxidase, cbb3-type (M00156)
* Cytochrome bd ubiquinol oxidase (M00153)
* Succinate dehydrogenase, prokaryotes (M00149)
* Cytochrome bc1 complex respiratory unit (M00151)
* Cytochrome c oxidase, prokaryotes (M00155)
* F-type ATPase, prokaryotes and chloroplasts (M00157)
